Pentose and glucuronate interconversions in Levilactobacillus brevis
Subsystem of Lactobacillus brevis strain G101 (Tjmoutinho/Lactobacillus), a genome-scale metabolic model of Levilactobacillus brevis. It holds 15 reactions and 23 genes.
The model file names no subsystems; reactions are grouped by the subsystem or pathway that their identifiers have in BiGG, VMH, KEGG or MetaCyc, so a group may be only a fragment of its pathway.

reaction | equation | compartment | EC | gene rule | PMID
rxn01114_c: ATP:D-ribulose 5-phosphotransferase | ATP + D-Ribulose ⇌ ADP + H+ + D-Ribulose5-phosphate | cytosol | 2.7.1.16, 2.7.1.47 | 1580__SBML_DOTqSBML_DOT__peg_._1686 or 1580__SBML_DOTqSBML_DOT__peg_._2059 | -
rxn01044_c: D-xylose aldose-ketose-isomerase | Xylose ⇌ D-Lyxulose | cytosol | 5.3.1.5 | 1580__SBML_DOTqSBML_DOT__peg_._183 or 1580__SBML_DOTqSBML_DOT__peg_._751 | -
rxn01199_c: ATP:D-xylulose 5-phosphotransferase | ATP + D-Lyxulose ⇌ ADP + H+ + D-Xylulose5-phosphate | cytosol | 2.7.1.17 | 1580__SBML_DOTqSBML_DOT__peg_._184 | -
rxn04082_c: L-ribulose-5-phosphate 4-epimerase | L-ribulose-5-phosphate ⇌ D-Xylulose5-phosphate | cytosol | 5.1.3.4 | 1580__SBML_DOTqSBML_DOT__peg_._1685 | -
rxn00213_c: UTP:alpha-D-glucose-1-phosphate uridylyltransferase | UTP + Glucose-1-phosphate ⇌ PPi + UDP-glucose | cytosol | 2.7.7.9 | 1580__SBML_DOTqSBML_DOT__peg_._653 | -
rxn01457_c: D-Galacturonate aldose-ketose-isomerase | D-Galacturonate ⇌ D-Tagaturonate | cytosol | 5.3.1.12 | 1580__SBML_DOTqSBML_DOT__peg_._127 or 1580__SBML_DOTqSBML_DOT__peg_._133 or 1580__SBML_DOTqSBML_DOT__peg_._149 | -
rxn01775_c: D-Mannonate:NAD+ 5-oxidoreductase | NAD + D-Mannonate ⇌ NADH + H+ + D-Fructuronate | cytosol | 1.1.1.57 | 1580__SBML_DOTqSBML_DOT__peg_._138 | -
rxn01080_c: D-glucuronate aldose-ketose-isomerase | Glucuronate ⇌ D-Fructuronate | cytosol | 5.3.1.12 | 1580__SBML_DOTqSBML_DOT__peg_._127 or 1580__SBML_DOTqSBML_DOT__peg_._133 or 1580__SBML_DOTqSBML_DOT__peg_._149 | -
rxn01291_c: L-Arabitol:NADP+ 1-oxidoreductase | NADP + L-Lyxitol ⇌ NADPH + H+ + L-Arabinose | cytosol | 1.1.1.21 | 1580__SBML_DOTqSBML_DOT__peg_._105 or 1580__SBML_DOTqSBML_DOT__peg_._1807 or 1580__SBML_DOTqSBML_DOT__peg_._194 | -
rxn01292_c: L-Arabinose aldose-ketose-isomerase | L-Arabinose ⇌ L-Ribulose | cytosol | 5.3.1.4 | 1580__SBML_DOTqSBML_DOT__peg_._1684 or 1580__SBML_DOTqSBML_DOT__peg_._1608 | -
rxn01763_c: ATP:L-ribulose 5-phosphotransferase | ATP + L-Ribulose ⇌ ADP + H+ + L-ribulose-5-phosphate | cytosol | 2.7.1.16 | 1580__SBML_DOTqSBML_DOT__peg_._1686 | -
rxn02321_c: L-ribulose-5-phosphate 3-epimerase | L-ribulose-5-phosphate ⇌ L-Xylulose 5-phosphate | cytosol | 5.-.-.-, 5.1.3.1, 5.1.3.22 | 1580__SBML_DOTqSBML_DOT__peg_._1870 or 1580__SBML_DOTqSBML_DOT__peg_._371 | -
rxn03885_c: D-mannonate hydro-lyase | D-Mannonate → H2O + 2-keto-3-deoxygluconate | cytosol | 4.2.1.8 | 1580__SBML_DOTqSBML_DOT__peg_._137 or 1580__SBML_DOTqSBML_DOT__peg_._145 | -
rxn01124_c: 2-Dehydro-3-deoxy-D-gluconate:NAD+ 5-oxidoreductase | NAD + 2-keto-3-deoxygluconate ⇌ NADH + H+ + 2,5-Diketo-3-deoxy-D-gluconate | cytosol | 1.1.1.125, 1.1.1.127 | (1580__SBML_DOTqSBML_DOT__peg_._332 or 1580__SBML_DOTqSBML_DOT__peg_._98) or (1580__SBML_DOTqSBML_DOT__peg_._332 or 1580__SBML_DOTqSBML_DOT__peg_._98) | -
rxn01308_c: L-xylulose 1-phosphate glycolaldehyde-lyase (glycerone-phosphate-forming) | L-Xylulose 1-phosphate ⇌ Glycerone-phosphate + Glycolaldehyde | cytosol | 4.1.2.19 | 1580__SBML_DOTqSBML_DOT__peg_._493 | -